A KEGG organism pathway
Organism: Sulfuricella denitrificans (Prokaryotes > Bacteria > Betaproteobacteria > Sulfuricella)
Projected from a reference pathway through KEGG orthologs, so not all of it need apply to this organism.

## Reactions
- 2-Hydroxymuconate <=> gamma-Oxalocrotonate (R03966, EC 5.3.2.6). Catalysed by 4-oxalocrotonate tautomerase: SCD_n01292.
- 2-Hydroxy-5-methyl-cis,cis-muconate <=> 2-Oxo-5-methyl-cis-muconate (R05389, EC 5.3.2.6). Catalysed by 4-oxalocrotonate tautomerase: SCD_n01292.
- Phenol => 4-Hydroxybenzoate. 4-Hydroxybenzoate <=> Phenol + CO2 (R01238, EC 4.1.1.61). Catalysed by flavin prenyltransferase: SCD_n00549.
- 1-Hydroxymethylnaphthalene => 1-Naphthaldehyde. 1-Hydroxymethylnaphthalene + NAD+ <=> 1-Naphthaldehyde + NADH + H+ (R06917, EC 1.1.1.1). Catalysed by S-(hydroxymethyl)glutathione dehydrogenase / alcohol dehydrogenase: SCD_n02236.
- (2-Naphthyl)methanol => 2-Naphthaldehyde. (2-Naphthyl)methanol + NAD+ <=> 2-Naphthaldehyde + NADH + H+ (R06927, EC 1.1.1.1). Catalysed by S-(hydroxymethyl)glutathione dehydrogenase / alcohol dehydrogenase: SCD_n02236.

The pathway described above: Degradation of aromatic compounds - Sulfuricella denitrificans
KEGG pathway sdr01220
Class: Pathway map

Microorganisms are known to be capable of degrading diverse chemical substances including man-made chemicals in the environment that are mostly aromatic compounds. This diagram illustrates combination patterns of reaction modules for biodegradation of aromatic compounds, consisting of three main types of ring dihydroxylation modules, followed by meta- or ortho-cleavage modules, together with an optional preprocessing module for converting methyl group to carboxyl group on the aromatic ring.
